Glycine, serine, alanine, and threonine metabolism in Ruminococcaceae nov ERR1022442
Subsystem of AGORA2 Ruminococcaceae nov ERR1022442, a genome-scale metabolic model of Ruminococcaceae nov ERR1022442, version 2.01. It holds 9 reactions and 9 genes.

- L-aspartate + ATP -> 4-Phospho-L-aspartate + ADP in the cytosol. aspartate kinase, irreversible, encoded by ERR1022442.contigs.RAST.CDS.1547 or ERR1022442.contigs.RAST.CDS.1752.
- L-Aspartate 4-semialdehyde + Nicotinamide adenine dinucleotide phosphate + hydrogenphosphate <-> 4-Phospho-L-aspartate + proton + Nicotinamide adenine dinucleotide phosphate - reduced in the cytosol. aspartate-semialdehyde dehydrogenase (EC 1.2.1.11), encoded by ERR1022442.contigs.RAST.CDS.1749.
- L-serine + 5,6,7,8-Tetrahydrofolate <-> Glycine + Water + 5,10-Methylenetetrahydrofolate in the cytosol. Glycine Hydroxymethyltransferase, Reversible (EC 2.1.2.1), encoded by ERR1022442.contigs.RAST.CDS.2409.
- L-homoserine + Nicotinamide adenine dinucleotide <-> L-Aspartate 4-semialdehyde + proton + Nicotinamide adenine dinucleotide - reduced in the cytosol. homoserine dehydrogenase (NADH) (EC 1.1.1.3), encoded by ERR1022442.contigs.RAST.CDS.1602.
- L-homoserine + Nicotinamide adenine dinucleotide phosphate <-> L-Aspartate 4-semialdehyde + proton + Nicotinamide adenine dinucleotide phosphate - reduced in the cytosol. homoserine dehydrogenase (NADPH) (EC 1.1.1.3), encoded by ERR1022442.contigs.RAST.CDS.1602.
- 3-Phospho-D-glycerate + Nicotinamide adenine dinucleotide <-> 3-phosphonatooxypyruvate(3-) + proton + Nicotinamide adenine dinucleotide - reduced in the cytosol. 3-Phospho-D-glycerateNAD+ 2-oxidoreductase (EC 1.1.1.95), encoded by ERR1022442.contigs.RAST.CDS.2309.
- 3-phosphonatooxypyruvate(3-) + L-glutamate -> 2-Oxoglutarate + O-Phospho-L-serine in the cytosol. Phosphoserine Transaminase (EC 2.6.1.52), encoded by ERR1022442.contigs.RAST.CDS.2308.
- Water + O-phosphonato-L-homoserine(2-) -> hydrogenphosphate + L-threonine in the cytosol. Threonine Synthase (EC 4.2.3.1), encoded by ERR1022442.contigs.RAST.CDS.1722.
- L-threonine -> 2-Oxobutanoate + Ammonium in the cytosol. L-Threonine Deaminase (EC 4.3.1.19), encoded by ERR1022442.contigs.RAST.CDS.2333.

Genes: ERR1022442.contigs.RAST.CDS.1749, ERR1022442.contigs.RAST.CDS.1547, ERR1022442.contigs.RAST.CDS.1752, ERR1022442.contigs.RAST.CDS.2409, ERR1022442.contigs.RAST.CDS.1602, ERR1022442.contigs.RAST.CDS.2309, ERR1022442.contigs.RAST.CDS.2308, ERR1022442.contigs.RAST.CDS.2333, ERR1022442.contigs.RAST.CDS.1722